One subsystem of Path2Models BMID000000142280, a genome-scale metabolic model of Chlamydia trachomatis Ia/SotonIa3: 21 reactions and 8 genes.
The model assigns no subsystems; reactions are grouped by the KEGG pathway of their KEGG reaction, so a group may be only a fragment of its pathway. Arrows are two-way because the pipeline did not curate directions.

1. 5,10-Methylenetetrahydrofolate:glycine hydroxymethyltransferase, EC 2.1.2.1
   (6R)-5,10-methylenetetrahydrofolate + H2O + glycine <=> L-serine + (6S)-5,6,7,8-tetrahydrofolate  (intracellular)
   Genes: SOTONIA3_00458 or MetaCyc_GJU4_458_MONOMER

2. 5,6,7,8-tetrahydrofolate:NAD+ oxidoreductase, EC 1.5.1.3
   H(+) + NADH(2-) + dihydrofolate(2-) <=> (6S)-5,6,7,8-tetrahydrofolate + NAD(+)  (intracellular)
   Genes: SOTONIA3_00651

3. dihydrofolate:NAD+ oxidoreductase, EC 1.5.1.3
   H(+) + NADH(2-) + folate <=> dihydrofolate(2-) + NAD(+)  (intracellular)
   Genes: SOTONIA3_00651

4. 5,6,7,8-tetrahydrofolate:NADP+ oxidoreductase, EC 1.5.1.3
   H(+) + dihydrofolate(2-) + NADPH <=> NADP(+) + (6S)-5,6,7,8-tetrahydrofolate  (intracellular)
   Genes: SOTONIA3_00651 or MetaCyc_GJU4_645_MONOMER

5. dihydrofolate:NADP+ oxidoreductase, EC 1.5.1.3
   H(+) + NADPH + folate <=> dihydrofolate(2-) + NADP(+)  (intracellular)
   Genes: SOTONIA3_00651

6. 5,10-Methylenetetrahydrofolate:dUMP C-methyltransferase, EC 2.1.1.45
   (6R)-5,10-methylenetetrahydrofolate + dUMP <=> dTMP + dihydrofolate(2-)  (intracellular)
   Genes: MetaCyc_GJU4_645_MONOMER

7. 5,10-methylenetetrahydrofolate:NADP+ oxidoreductase, EC 1.5.1.5
   (6R)-5,10-methylenetetrahydrofolate + NADP(+) <=> (6R)-5,10-methenyltetrahydrofolate + NADPH  (intracellular)
   Genes: SOTONIA3_00081 or MetaCyc_GJU4_82_MONOMER

8. 5,10-Methenyltetrahydrofolate 5-hydrolase (decyclizing), EC 3.5.4.9, 6.3.4.3
   H2O + (6R)-5,10-methenyltetrahydrofolate <=> H(+) + 10-formyltetrahydrofolate(2-)  (intracellular)
   Genes: SOTONIA3_00081 or MetaCyc_GJU4_82_MONOMER

9. 10-Formyltetrahydrofolate:L-methionyl-tRNA N-formyltransferase, EC 2.1.2.9
   (6S)-5,6,7,8-tetrahydrofolate + N-formylmethionyl-tRNA(fMet) <=> 10-formyltetrahydrofolate(2-) + Met-tRNA(Met)  (intracellular)
   Genes: SOTONIA3_00564

10. 10-Formyltetrahydrofolate amidohydrolase, EC 3.5.1.10
   H2O + 10-formyltetrahydrofolate(2-) <=> H(+) + formate + (6S)-5,6,7,8-tetrahydrofolate  (intracellular)

11. Formate:tetrahydrofolate ligase (ADP-forming), EC 3.5.4.9, 6.3.4.3
   ATP + formate + (6S)-5,6,7,8-tetrahydrofolate <=> 10-formyltetrahydrofolate(2-) + ADP + phosphate  (intracellular)

12. 5,6,7,8-tetrahydrofolate:NAD+ oxidoreductase, EC 1.5.1.3
   2 H(+) + 2 NADH(2-) + folate <=> (6S)-5,6,7,8-tetrahydrofolate + 2 NAD(+)  (intracellular)
   Genes: SOTONIA3_00651

13. 5,10-methylenetetrahydrofolate:NAD+ oxidoreductase, EC 1.5.1.15, 1.5.1.5
   (6R)-5,10-methylenetetrahydrofolate + NAD(+) <=> NADH(2-) + (6R)-5,10-methenyltetrahydrofolate  (intracellular)
   Genes: SOTONIA3_00081 or MetaCyc_GJU4_82_MONOMER

14. 5-Formyltetrahydrofolate cyclo-ligase (ADP-forming), EC 6.3.3.2
   H(+) + ATP + 5-Formyltetrahydrofolate <=> H(+) + (6R)-5,10-methenyltetrahydrofolate + ADP + phosphate  (intracellular)
   Genes: SOTONIA3_00690

15. 5-methyltetrahydrofolate:NAD+ oxidoreductase, EC 1.5.1.20
   H(+) + NADH(2-) + (6R)-5,10-methylenetetrahydrofolate <=> 5-methyltetrahydrofolate(2-) + NAD(+)  (intracellular)

16. Trimethylsulfonium:tetrahydrofolate N-methyltransferase, EC 2.1.1.19
   H(+) + 5-methyltetrahydrofolate(2-) + dimethyl sulfide <=> trimethylsulfonium + (6S)-5,6,7,8-tetrahydrofolate  (intracellular)

17. 5,6,7,8-tetrahydrofolate:NADP+ oxidoreductase, EC 1.5.1.3
   2 H(+) + 2 NADPH + folate <=> 2 NADP(+) + (6S)-5,6,7,8-tetrahydrofolate  (intracellular)
   Genes: SOTONIA3_00651

18. 5,10-Methylenetetrahydrofolate:D-alanine 2-hydroxymethyltransferase, EC 2.1.2.7
   D-alanine zwitterion + (6R)-5,10-methylenetetrahydrofolate + H2O <=> 2-methylserine zwitterion + (6S)-5,6,7,8-tetrahydrofolate  (intracellular)
   Genes: SOTONIA3_00458

19. S-aminomethyldihydrolipoylprotein:(6S)-tetrahydrofolate aminomethyltransferase (ammonia-forming), EC 2.1.2.10
   NH4(+) + dihydrolipoylprotein + (6R)-5,10-methylenetetrahydrofolate <=> (6S)-5,6,7,8-tetrahydrofolate + S(8)-aminomethyldihydrolipoylprotein  (intracellular)
   Genes: SOTONIA3_00458

20. 5-Methyltetrahydrofolate:L-homocysteine S-methyltransferase, EC 2.1.1.13, 2.1.1.14
   L-methionine zwitterion + (6S)-5,6,7,8-tetrahydrofolate <=> homocysteine zwitterion + 5-methyltetrahydrofolate(2-)  (intracellular)

21. 5-methyltetrahydrofolate:ferredoxin oxidoreductase, EC 1.5.7.1
   2 H(+) + 2 reduced ferredoxin + (6R)-5,10-methylenetetrahydrofolate <=> 2 oxidized ferredoxin + 5-methyltetrahydrofolate(2-)  (intracellular)

Subsystem: One carbon pool by folate